L-serine biosynthesis II in an organism or community that the file does not name
Subsystem of filtered-Reactions.tbl (DriesClose/Validation-PaRMMoSaHN), a genome-scale metabolic model of an organism or community that the file does not name. It holds 3 reactions and 3 genes.

1. L-Serine:pyruvate aminotransferase (rxn00422_c0), EC 2.6.1.51
   Pyruvate + L-Serine ⇌ L-Alanine + Hydroxypyruvate  (cytosol)
   Genes: BCPNCO_01240
   KEGG R00585; MetaNetX MNXR104504

2. D-Glycerate:NAD+ 2-oxidoreductase (rxn01011_c0), EC 1.1.1.29
   NAD + Glycerate ⇌ H+ + NADH + Hydroxypyruvate  (cytosol)
   Genes: BCPNCO_00100 or BCPNCO_15055
   KEGG R01388; MetaNetX MNXR100325

3. D-Glycerate:NADP+ 2-oxidoreductase (rxn01013_c0), EC 1.1.1.81
   NADP + Glycerate ⇌ H+ + NADPH + Hydroxypyruvate  (cytosol)
   Genes: BCPNCO_15055
   KEGG R01392; MetaNetX MNXR100336

Genes: BCPNCO_01240, BCPNCO_00100, BCPNCO_15055